A KEGG organism pathway
Organism: Afipia carboxidovorans OM5 (Goettingen) (Prokaryotes > Bacteria > Alphaproteobacteria > Afipia)
Derived from the reference map by orthology, which does not show that the pathway is active here.

Interactions and regulation (reference wiring, genes placed by orthology)
Key: -> activation, -| inhibition, => induced expression, =| repressed expression, --- binding, -+- dissociation, ..> indirect effect, -/- lost interaction, ... state change.
Orthophosphate is linked to OCA5_c33020 [phoR] (relation type not given)
OCA5_c33020 [phoR] -> phoB (phosphorylation)
Potassium cation is linked to envZ (relation type not given)
envZ -> OCA5_c09080 [ompR] (phosphorylation)
Potassium cation -> kdpD
kdpD -> kdpE (phosphorylation)
kdpE => kdpA; kdpB; kdpC
glnD -> glnB2/OCA5_pOC16700770 [glnB]
glnB2/OCA5_pOC16700770 [glnB] -> ntrB
ntrB -> ntrC (phosphorylation)
ntrC => glnA
Nitrogen is linked to ntrB and ntrY (relation type not given)
ntrY -> ntrX (phosphorylation)
Hydrogen is linked to the complex of hoxB + hoxV (relation type not given)
the complex of hoxB + hoxV -> OCA5_pHCG300670 [hupT]
OCA5_pHCG300670 [hupT] -| hoxA (phosphorylation)
hoxA => hoxS; hoxL; hoxZ
chvG -> chvI (phosphorylation)
the complex of cheA + aer group (aer, OCA5_c09760 [mcp], OCA5_c11830 [mcp], OCA5_c12610 [mcp], OCA5_c13410 [mcp], OCA5_c17160 [mcp], OCA5_c18060 [mcp], OCA5_c22040 [mcp]) + cheW -> cheY/OCA5_c09860 [cheY]; cheB (phosphorylation)
cheB -| aer group (demethylation)
cheR -> aer group (methylation)
OCA5_c14360 [divJ] -> pleD; divK (phosphorylation)
divK -> OCA5_c14940 [pleC]/OCA5_c15190 [pleC]
divK -| OCA5_c25770 [cckA] (indirect effect)
OCA5_c25770 [cckA] -> OCA5_c09830 [chpT] (phosphorylation)
OCA5_c09830 [chpT] -| OCA5_c30070 [cpdR] (phosphorylation)
OCA5_c09830 [chpT] -> ctrA (phosphorylation)
OCA5_c14940 [pleC]/OCA5_c15190 [pleC] -> pleD (phosphorylation)
pleD is linked to 3',5'-Cyclic diGMP (relation type not given)
Oxygen is linked to fixL (relation type not given)
fixL -> fixJ (phosphorylation)
fixJ => fixK
regB -> OCA5_c03770 [regA] (phosphorylation)
OCA5_c03770 [regA] => cycM group (cycM, cycC, cycA, OCA5_c29390 [CYC]); petA; fbcH; ccoN1/ccoN2; ccoO1/ccoO2; ccoQ1/ccoQ2; ccoP1/ccoP2; cydA; cydB

Genes
OCA5_c33020: two component sensor histidine kinase [K07636; EC 2.7.13.3]
phoB (OCA5_c32960): phosphate regulon transcriptional regulatory protein PhoB [K07657]
pstS (OCA5_c33010): phosphate-binding protein PstS [K02040]
envZ (OCA5_c09090): putative osmolarity sensor protein EnvZ [K07638; EC 2.7.13.3]
OCA5_c09080: response regulator, two-component system sensor histidine kinase [K07659]
OCA5_c14900: putative serine protease, do-like protein [K04771; EC 3.4.21.107]
degP2 (OCA5_c26910): serine protease do [K04771; EC 3.4.21.107]
mdtA1 (OCA5_c15680): multidrug resistance protein MdtA [K07799]
mdtA2 (OCA5_c19640): multidrug resistance protein MdtA [K07799]
mdtB1 (OCA5_c15690): multidrug resistance protein MdtB [K07788]
mdtB2 (OCA5_c19630): multidrug resistance protein MdtB [K07788]
mdtC2 (OCA5_c19620): multidrug resistance protein MdtC [K07789]
OCA5_c05240: hypothetical protein [K07810]
OCA5_pOC16700350: hypothetical protein [K07810]
cusB1 (OCA5_c04830): membrane fusion protein CusB [K07798]
cusB2 (OCA5_c05260): membrane fusion protein CusB [K07798]
cusB (OCA5_pOC16700370): membrane fusion protein CusB [K07798]
cusA1 (OCA5_c04840): heavy metal efflux pump CusA [K07787]
cusA2 (OCA5_c05250): heavy metal efflux pump CusA [K07787]
cusA (OCA5_pOC16700360): heavy metal efflux pump CusB [K07787]
OCA5_c26050: hypothetical protein, flagellin-like protein [K02406]
motA (OCA5_c15480): chemotaxis protein MotA [K02556]
kdpD (OCA5_c03360): sensor protein KdpD [K07646; EC 2.7.13.3]
kdpE (OCA5_c03350): transcriptional regulatory protein KdpE [K07667]
kdpA (OCA5_c03390): potassium-transporting ATPase A chain KdpA [K01546]
kdpB (OCA5_c03380): potassium-transporting ATPase B chain KdpB [K01547; EC 7.2.2.6]
kdpC (OCA5_c03370): potassium-transporting ATPase C chain KdpC [K01548]
OCA5_c04420: putative transmembrane protein [K07793]
OCA5_c05850: putative transmembrane protein [K07793]
OCA5_c12060: putative transmembrane protein [K07793]
OCA5_c12840: putative transmembrane protein [K07793]
OCA5_c13330: putative transmembrane protein [K07793]
OCA5_c13810: putative transmembrane protein [K07793]
OCA5_c27650: putative transmembrane protein [K07793]
OCA5_c29600: putative transmembrane protein [K07793]
OCA5_c04410: hypothetical protein [K07794]
OCA5_c05860: hypothetical protein [K07794]
OCA5_c12050: hypothetical protein [K07794]
OCA5_c12830: hypothetical protein [K07794]
OCA5_c13320: hypothetical protein [K07794]
OCA5_c13800: hypothetical protein [K07794]
OCA5_c27660: hypothetical protein [K07794]
OCA5_c29610: putative membrane protein [K07794]
OCA5_c04400: hypothetical protein [K07795]
OCA5_c12040: hypothetical protein [K07795]
OCA5_c13310: hypothetical protein [K07795]
OCA5_c13790: hypothetical protein [K07795]
OCA5_c27670: hypothetical protein [K07795]
ctaA (OCA5_c21280): heme A synthase CtaA [K02259; EC 1.17.99.9]
dnaA (OCA5_c00010): chromosomal replication initiator [K02313]
chvG (OCA5_c05670): sensor protein ChvG [K14980; EC 2.7.13.3]
chvI (OCA5_c05680): transcriptional regulatory protein ChvI [K14981]
citE (OCA5_c02430): citrate lyase subunit beta [K01644; EC 4.1.3.34]
oxlT (OCA5_c11200): oxalate:formate antiporter OxlT [K08177]
OCA5_c15090: oxalate:formate antiporter [K08177]
narG (OCA5_c29160): respiratory nitrate reductase alpha chain NarG [K00370; EC 1.7.5.1, 1.7.99.-]
narH (OCA5_c29150): respiratory nitrate reductase beta chain NarH [K00371; EC 1.7.5.1, 1.7.99.-]
narI (OCA5_c29130): respiratory nitrate reductase gamma chain NarI [K00374; EC 1.7.5.1, 1.7.99.-]
narJ (OCA5_c29140): nitrate reductase molybdenum cofactor assembly chaperone [K00373]
OCA5_c33220: signal transduction histidine kinase with PAS/PAC sensor domain [K07675; EC 2.7.13.3]
OCA5_c25550: Flp/Fap family protein [K02651]
cpaB (OCA5_c07140): flp pilus assembly protein CpaB [K02279]
cpaC (OCA5_c07120): flp pilus assembly protein CpaC [K02280]
OCA5_c07100: putative flp pilus assembly protein [K02282]
cpaF (OCA5_c07090): flp pilus assembly protein CpaF [K02283; EC 7.4.2.8]
tadB (OCA5_c07080): flp pilus assembly protein TadB [K12510]
tadC (OCA5_c07070): flp pilus assembly protein TadC [K12511]
OCA5_c08890: hypothetical protein [K27080]
glnD (OCA5_c03830): [protein-PII] uridylyltransferase GlnD [K00990; EC 2.7.7.59]
glnB2 (OCA5_c21160): nitrogen regulatory protein P-II [K04751]
OCA5_pOC16700770: putative nitrogen regulatory protein P-II [K04751]
ntrB (OCA5_c19330): nitrogen regulation protein NtrB [K07708; EC 2.7.13.3]
ntrC (OCA5_c19320): nitrogen assimilation regulatory protein NtrC [K07712]
glnA (OCA5_c21170): glutamate-ammonia ligase GlnA [K01915; EC 6.3.1.2]
ntrY (OCA5_c19310): nitrogen regulation protein NtrY [K13598; EC 2.7.13.3]
ntrX (OCA5_c19300): nitrogen assimilation regulatory protein NtrX [K13599]
phbA (OCA5_c04030): acetyl-CoA acetyltransferase PhbA [K00626; EC 2.3.1.9]
fadA2 (OCA5_c27460): acetyl-CoA acetyltransferase [K00626; EC 2.3.1.9]
OCA5_c29670: thiolase domain protein [K00626; EC 2.3.1.9]
rpoN (OCA5_c00740): RNA polymerase sigma-54 factor RpoN [K03092]
hoxB (OCA5_pHCG300660): Ni/Fe-hydrogenase-like protein small subunit HoxB [K23548; EC 1.12.99.6]
hoxV (OCA5_pHCG300650): periplasmic [NiFeSe] hydrogenase large subunit HoxV [K23549; EC 1.12.99.6]
OCA5_pHCG300670: sensor signal transduction histidine kinase with PAS domain [K19661; EC 2.7.13.3]
hoxA (OCA5_pHCG300530): hydrogenase transcriptional regulatory [K19641]
hoxS (OCA5_pHCG300640): uptake hydrogenase small subunit HoxS [K06282; EC 1.12.99.6]
hoxL (OCA5_pHCG300630): uptake hydrogenase large subunit HoxL [K06281; EC 1.12.99.6]
hoxZ (OCA5_pHCG300620): Ni/Fe-hydrogenase B-type cytochrome subunit HoxZ [K03620]
cheR (OCA5_c09880): chemotaxis protein methyltransferase 1 [K00575; EC 2.1.1.80]
OCA5_c09760: methyl-accepting chemotaxis receptor [K03406]
OCA5_c11830: putative chemotaxis sensory transducer [K03406]
OCA5_c12610: sensory transduction histidine kinase [K03406]
OCA5_c13410: chemotaxis sensory transducer protein [K03406]
OCA5_c17160: putative methyl-accepting chemotaxis protein [K03406]
OCA5_c18060: hypothetical protein [K03406]
OCA5_c22040: putative methyl-accepting chemotaxis protein [K03406]
aer (OCA5_c20540): aerotaxis receptor Aer [K03776]
cheW (OCA5_c09850): chemotaxis protein CheW [K03408]
cheA (OCA5_c09840): chemotaxis protein CheA [K03407; EC 2.7.13.3]
cheY (OCA5_c08820): chemotaxis protein CheY [K03413]
OCA5_c09860: response regulator receiver domain protein [K03413]
cheB (OCA5_c09870): chemotaxis response regulator protein-glutamate methylesterase 1 [K03412; EC 3.1.1.61, 3.5.1.44]
OCA5_c14940: signal transduction histidine kinase [K07716; EC 2.7.13.3]
OCA5_c15190: signal transduction histidine kinase [K07716; EC 2.7.13.3]
pleD (OCA5_c22320): response regulator [K02488; EC 2.7.7.65]
OCA5_c14360: signal transduction histidine kinase [K11357; EC 2.7.13.3]
divK (OCA5_c22330): polar-differentiation response regulator DivK [K11443]
OCA5_c25770: putative histidine kinase/response regulator [K13587; EC 2.7.13.3]
OCA5_c09830: hypothetical protein [K13588]
ctrA (OCA5_c09890): cell cycle response regulator [K13584]
OCA5_c30070: response regulator receiver protein [K13589]
OCA5_c15240: TRAP transport system, substrate-binding protein [K11688]
OCA5_c15250: TRAP transport system, substrate-binding protein [K11688]
dctP (OCA5_c26780): C4-dicarboxylate-binding periplasmic protein DctP [K11688]
OCA5_c29880: TRAP transport system, substrate-binding protein [K11688]
OCA5_c15270: TRAP transport system, small permease protein [K11689]
OCA5_c26770: TRAP transport system, small permease protein [K11689]
OCA5_c29870: TRAP transport system, small permease protein [K11689]
OCA5_c15260: TRAP transport system, large permease protein [K11690]
OCA5_c26760: TRAP transport system, large permease protein [K11690]
OCA5_c29860: TRAP transport system, large permease protein [K11690]
fixL (OCA5_c09710): sensor protein FixL [K14986; EC 2.7.13.3]
fixJ (OCA5_c09700): transcriptional regulatory protein FixJ [K14987]
fixK (OCA5_c09680): nitrogen fixation regulation protein FixK [K15861]
OCA5_c27520: two component transcriptional regulator, sigma54 specific, Fis family [K10943]
regB (OCA5_c03780): sensor histidine kinase RegB [K15011; EC 2.7.13.3]
OCA5_c03770: response regulator protein [K15012]
petA (OCA5_c10940): ubiquinol-cytochrome c reductase iron-sulfur subunit PetA [K00411; EC 7.1.1.8]
fbcH (OCA5_c10950): cytochrome b/c1 [K00410]
cycM (OCA5_c06980): cytochrome c [K08738]
cycC (OCA5_c11960): cytochrome c [K08738]
cycA (OCA5_c29350): cytochrome c2 [K08738]
OCA5_c29390: hypothetical protein [K08738]
ccoN1 (OCA5_c07740): cbb3-type cytochrome oxidase, subunit CcoN [K00404; EC 7.1.1.9]
ccoN2 (OCA5_c09660): cbb3-type cytochrome oxidase, subunit CcoN [K00404; EC 7.1.1.9]
ccoO1 (OCA5_c07730): cbb3-type cytochrome oxidase, subunit CcoO [K00405]
ccoO2 (OCA5_c09650): cbb3-type cytochrome oxidase, subunit CcoO [K00405]
ccoQ1 (OCA5_c07720): cbb3-type cytochrome oxidase, subunit CcoQ [K00407]
ccoQ2 (OCA5_c09640): cbb3-type cytochrome oxidase, subunit CcoQ [K00407]
ccoP1 (OCA5_c07710): cbb3-type cytochrome oxidase, subunit CcoP [K00406]
ccoP2 (OCA5_c09630): cbb3-type cytochrome oxidase, subunit CcoP [K00406]
cydA (OCA5_c33070): cytochrome d ubiquinol oxidase subunit 1 [K00425; EC 7.1.1.7]
cydB (OCA5_c33080): cytochrome d ubiquinol oxidase subunit 2 [K00426; EC 7.1.1.7]
tolC (OCA5_c14110): outer membrane efflux protein TolC [K12340]
OCA5_c19420: outer membrane protein, TolC family protein [K12340]
OCA5_c19120: putative polysaccharide biosynthesis/export [K01991]
OCA5_c21960: hypothetical protein [K01991]
OCA5_c33990: putative polysaccharide biosynthesis/export [K01991]
OCA5_c21310: putative lipopolysaccharide biosynthesis [K16692; EC 2.7.10.3]
fadA1 (OCA5_c06900): 3-ketoacyl-CoA thiolase FadA [K00632; EC 2.3.1.16]

Name of this pathway: Two-component system - Afipia carboxidovorans OM5 (Goettingen)
KEGG pathway ocg02020
Class: Environmental Information Processing > Signal transduction
